# Pentose phosphate pathway - Oceanimonas sp. AH20CE76
KEGG pathway ocj00030
Organism: Oceanimonas sp. AH20CE76 (Prokaryotes > Bacteria > other Gammaproteobacteria > Oceanimonas)
Derived from the reference map by orthology, which does not show that the pathway is active here.
Only part of this genome's gene assignments is listed here.
Class: Metabolism > Carbohydrate metabolism

Pentose phosphate pathway, non-oxidative phase, fructose-6P => ribose-5P (module M00007, complete in this genome):
(1) D-Fructose 6-phosphate + D-Glyceraldehyde 3-phosphate <=> D-Erythrose 4-phosphate + D-Xylulose 5-phosphate (R01067, EC 2.2.1.1). Catalysed by transketolase: tkt (N2M06_05885).
(2) D-Erythrose 4-phosphate + D-Fructose 6-phosphate <=> Sedoheptulose 7-phosphate + D-Glyceraldehyde 3-phosphate. Sedoheptulose 7-phosphate + D-Glyceraldehyde 3-phosphate <=> D-Erythrose 4-phosphate + D-Fructose 6-phosphate (R08575, EC 2.2.1.2). Catalysed by transaldolase: tal (N2M06_05395).
(3) Sedoheptulose 7-phosphate + D-Glyceraldehyde 3-phosphate <=> D-Ribose 5-phosphate + D-Xylulose 5-phosphate (R01641, EC 2.2.1.1). Catalysed by transketolase: tkt.
(4) D-Xylulose 5-phosphate <=> D-Ribulose 5-phosphate. Reaction R01529.
(5) D-Ribulose 5-phosphate <=> D-Ribose 5-phosphate. D-Ribose 5-phosphate <=> D-Ribulose 5-phosphate (R01056, EC 5.3.1.6). Catalysed by ribose 5-phosphate isomerase A: rpiA (N2M06_10395).

Pentose phosphate pathway (Pentose phosphate cycle) (module M00004, partly present):
(1) beta-D-Glucose 6-phosphate => D-Glucono-1,5-lactone 6-phosphate. Reaction R02736 or R10907.
(2) D-Glucono-1,5-lactone 6-phosphate => 6-Phospho-D-gluconate. Reaction R02035.
(3) 6-Phospho-D-gluconate => D-Ribulose 5-phosphate. Reaction R01528 or R10221.
(4) D-Ribulose 5-phosphate <=> D-Xylulose 5-phosphate. Reaction R01529.
(5) From the product of step 3: D-Ribulose 5-phosphate <=> D-Ribose 5-phosphate. Reaction R01056 (rpiA), as in step 5 of module M00007.
(6) D-Ribose 5-phosphate + D-Xylulose 5-phosphate <=> Sedoheptulose 7-phosphate + D-Glyceraldehyde 3-phosphate. Reaction R01641 (tkt), as in step 3 of module M00007.
(7) Sedoheptulose 7-phosphate + D-Glyceraldehyde 3-phosphate <=> D-Erythrose 4-phosphate + D-Fructose 6-phosphate. Reaction R08575 (tal), as in step 2 of module M00007.
(8) D-Erythrose 4-phosphate + D-Xylulose 5-phosphate <=> D-Fructose 6-phosphate + D-Glyceraldehyde 3-phosphate. Reaction R01067 (tkt), as in step 1 of module M00007.
(9) D-Fructose 6-phosphate <=> alpha-D-Glucose 6-phosphate. alpha-D-Glucose 6-phosphate <=> D-Fructose 6-phosphate (R13199, EC 5.3.1.9). Catalysed by glucose-6-phosphate isomerase: pgi (N2M06_03775).
(10) alpha-D-Glucose 6-phosphate <=> beta-D-Glucose 6-phosphate (R02739, EC 5.3.1.9). Catalysed by glucose-6-phosphate isomerase: pgi.

Further reactions:
  D-Fructose 6-phosphate => D-Fructose 1,6-bisphosphate. ATP + D-Fructose 6-phosphate <=> ADP + D-Fructose 1,6-bisphosphate (R00756, EC 2.7.1.11). Catalysed by 6-phosphofructokinase 1: pfkA (N2M06_07455).
  D-Ribose 5-phosphate <=> 5-Phospho-alpha-D-ribose 1-diphosphate. ATP + D-Ribose 5-phosphate <=> AMP + 5-Phospho-alpha-D-ribose 1-diphosphate (R01049, EC 2.7.6.1). Catalysed by ribose-phosphate pyrophosphokinase: N2M06_11565.
  D-Fructose 1,6-bisphosphate => D-Fructose 6-phosphate. D-Fructose 1,6-bisphosphate + H2O <=> D-Fructose 6-phosphate + Orthophosphate (R00762, EC 3.1.3.11). Catalysed by fructose-1,6-bisphosphatase II: glpX (N2M06_15350); fructose-1,6-bisphosphatase I: fbp (N2M06_09020).
  alpha-D-Glucose 6-phosphate <=> beta-D-Fructose 6-phosphate (R02740, EC 5.3.1.9). Catalysed by glucose-6-phosphate isomerase: pgi.
  D-Glycerate => 2-Phospho-D-glycerate. D-Glycerate + ATP <=> 2-Phospho-D-glycerate + ADP (R08572, EC 2.7.1.165). Catalysed by glycerate 2-kinase: N2M06_15295.
  D-Ribose <=> D-Ribose 5-phosphate. ATP + D-Ribose <=> ADP + D-Ribose 5-phosphate (R01051, EC 2.7.1.15). Catalysed by ribokinase: rbsK (N2M06_10245).
  alpha-D-Ribose 1-phosphate <=> D-Ribose 5-phosphate (R01057, EC 5.4.2.2). Catalysed by phosphoglucomutase: pgm (N2M06_06795).
  Deoxyribose <=> 2-Deoxy-D-ribose 5-phosphate. 2-Deoxy-D-ribose 5-phosphate + ADP <=> Deoxyribose + ATP (R02750, EC 2.7.1.15). Catalysed by ribokinase: rbsK.

Modules complete in this genome:
  PRPP biosynthesis, ribose-5P => PRPP (M00005)
  Pentose phosphate pathway, non-oxidative phase, fructose-6P => ribose-5P (M00007)
